One subsystem of Mus musculus (SchroederLabWSU/ecMMU1868-TPS), a genome-scale metabolic model of Mus musculus: 6163 reactions and 291 genes (part 36 of 36).

5996. Transport of TyrAspArg, Extracellular
   H+ [extracellular] + 0.194011 prot_Q8VEK9 [cytoplasm] + Tyrosyl-Aspartyl-Arginine [extracellular] => H+ [cytoplasm] + Tyrosyl-Aspartyl-Arginine [cytoplasm]
   Genes: Slc15a2

5997. Transport of TyrAspArg, Extracellular (reversible)
   H+ [cytoplasm] + 0.194011 prot_Q8VEK9 [cytoplasm] + Tyrosyl-Aspartyl-Arginine [cytoplasm] => H+ [extracellular] + Tyrosyl-Aspartyl-Arginine [extracellular]
   Genes: Slc15a2

5998. Transport of TyrCysGly, Extracellular
   H+ [extracellular] + 0.957358 prot_Q14BA3 [cytoplasm] + Tyrosyl-Cysteinyl-Glycine [extracellular] => H+ [cytoplasm] + Tyrosyl-Cysteinyl-Glycine [cytoplasm]
   Genes: Slc15a1

5999. Transport of TyrCysGly, Extracellular (reversible)
   H+ [cytoplasm] + 0.957358 prot_Q14BA3 [cytoplasm] + Tyrosyl-Cysteinyl-Glycine [cytoplasm] => H+ [extracellular] + Tyrosyl-Cysteinyl-Glycine [extracellular]
   Genes: Slc15a1

6000. Transport of TyrCysGly, Extracellular
   H+ [extracellular] + 0.0701262 prot_Q8VEK9 [cytoplasm] + Tyrosyl-Cysteinyl-Glycine [extracellular] => H+ [cytoplasm] + Tyrosyl-Cysteinyl-Glycine [cytoplasm]
   Genes: Slc15a2

6001. Transport of TyrCysGly, Extracellular (reversible)
   H+ [cytoplasm] + 0.0701262 prot_Q8VEK9 [cytoplasm] + Tyrosyl-Cysteinyl-Glycine [cytoplasm] => H+ [extracellular] + Tyrosyl-Cysteinyl-Glycine [extracellular]
   Genes: Slc15a2

6002. Transport of TyrCysThr, Extracellular
   H+ [extracellular] + 2.34441 prot_Q14BA3 [cytoplasm] + Tyrosyl-Cysteinyl-Threonine [extracellular] => H+ [cytoplasm] + Tyrosyl-Cysteinyl-Threonine [cytoplasm]
   Genes: Slc15a1

6003. Transport of TyrCysThr, Extracellular (reversible)
   H+ [cytoplasm] + 2.34441 prot_Q14BA3 [cytoplasm] + Tyrosyl-Cysteinyl-Threonine [cytoplasm] => H+ [extracellular] + Tyrosyl-Cysteinyl-Threonine [extracellular]
   Genes: Slc15a1

6004. Transport of TyrCysThr, Extracellular
   H+ [extracellular] + 0.183774 prot_Q8VEK9 [cytoplasm] + Tyrosyl-Cysteinyl-Threonine [extracellular] => H+ [cytoplasm] + Tyrosyl-Cysteinyl-Threonine [cytoplasm]
   Genes: Slc15a2

6005. Transport of TyrCysThr, Extracellular (reversible)
   H+ [cytoplasm] + 0.183774 prot_Q8VEK9 [cytoplasm] + Tyrosyl-Cysteinyl-Threonine [cytoplasm] => H+ [extracellular] + Tyrosyl-Cysteinyl-Threonine [extracellular]
   Genes: Slc15a2

6006. Transport of TyrGlu, Extracellular
   H+ [extracellular] + 2.51209 prot_Q14BA3 [cytoplasm] + Tyrosyl-Glutamate [extracellular] => H+ [cytoplasm] + Tyrosyl-Glutamate [cytoplasm]
   Genes: Slc15a1

6007. Transport of TyrGlu, Extracellular (reversible)
   H+ [cytoplasm] + 2.51209 prot_Q14BA3 [cytoplasm] + Tyrosyl-Glutamate [cytoplasm] => H+ [extracellular] + Tyrosyl-Glutamate [extracellular]
   Genes: Slc15a1

6008. Transport of TyrGlu, Extracellular
   H+ [extracellular] + 0.135207 prot_Q8VEK9 [cytoplasm] + Tyrosyl-Glutamate [extracellular] => H+ [cytoplasm] + Tyrosyl-Glutamate [cytoplasm]
   Genes: Slc15a2

6009. Transport of TyrGlu, Extracellular (reversible)
   H+ [cytoplasm] + 0.135207 prot_Q8VEK9 [cytoplasm] + Tyrosyl-Glutamate [cytoplasm] => H+ [extracellular] + Tyrosyl-Glutamate [extracellular]
   Genes: Slc15a2

6010. Transport of TyrLeuArg, Extracellular
   H+ [extracellular] + 2.45001 prot_Q14BA3 [cytoplasm] + Tyrosyl-Leucyl-Arginine [extracellular] => H+ [cytoplasm] + Tyrosyl-Leucyl-Arginine [cytoplasm]
   Genes: Slc15a1

6011. Transport of TyrLeuArg, Extracellular (reversible)
   H+ [cytoplasm] + 2.45001 prot_Q14BA3 [cytoplasm] + Tyrosyl-Leucyl-Arginine [cytoplasm] => H+ [extracellular] + Tyrosyl-Leucyl-Arginine [extracellular]
   Genes: Slc15a1

6012. Transport of TyrLeuArg, Extracellular
   H+ [extracellular] + 0.224346 prot_Q8VEK9 [cytoplasm] + Tyrosyl-Leucyl-Arginine [extracellular] => H+ [cytoplasm] + Tyrosyl-Leucyl-Arginine [cytoplasm]
   Genes: Slc15a2

6013. Transport of TyrLeuArg, Extracellular (reversible)
   H+ [cytoplasm] + 0.224346 prot_Q8VEK9 [cytoplasm] + Tyrosyl-Leucyl-Arginine [cytoplasm] => H+ [extracellular] + Tyrosyl-Leucyl-Arginine [extracellular]
   Genes: Slc15a2

6014. Transport of TyrPhetyr, Extracellular
   H+ [extracellular] + 1.5758 prot_Q14BA3 [cytoplasm] + Tyrosyl-Phenylalanyl-Tyrosine [extracellular] => H+ [cytoplasm] + Tyrosyl-Phenylalanyl-Tyrosine [cytoplasm]
   Genes: Slc15a1

6015. Transport of TyrPhetyr, Extracellular (reversible)
   H+ [cytoplasm] + 1.5758 prot_Q14BA3 [cytoplasm] + Tyrosyl-Phenylalanyl-Tyrosine [cytoplasm] => H+ [extracellular] + Tyrosyl-Phenylalanyl-Tyrosine [extracellular]
   Genes: Slc15a1

6016. Transport of TyrPhetyr, Extracellular
   H+ [extracellular] + 0.134782 prot_Q8VEK9 [cytoplasm] + Tyrosyl-Phenylalanyl-Tyrosine [extracellular] => H+ [cytoplasm] + Tyrosyl-Phenylalanyl-Tyrosine [cytoplasm]
   Genes: Slc15a2

6017. Transport of TyrPhetyr, Extracellular (reversible)
   H+ [cytoplasm] + 0.134782 prot_Q8VEK9 [cytoplasm] + Tyrosyl-Phenylalanyl-Tyrosine [cytoplasm] => H+ [extracellular] + Tyrosyl-Phenylalanyl-Tyrosine [extracellular]
   Genes: Slc15a2

6018. Transport of TyrThr, Extracellular
   H+ [extracellular] + 2.63958 prot_Q14BA3 [cytoplasm] + Tyrosyl-Threonine [extracellular] => H+ [cytoplasm] + Tyrosyl-Threonine [cytoplasm]
   Genes: Slc15a1

6019. Transport of TyrThr, Extracellular (reversible)
   H+ [cytoplasm] + 2.63958 prot_Q14BA3 [cytoplasm] + Tyrosyl-Threonine [cytoplasm] => H+ [extracellular] + Tyrosyl-Threonine [extracellular]
   Genes: Slc15a1

6020. Transport of TyrThr, Extracellular
   H+ [extracellular] + 0.216563 prot_Q8VEK9 [cytoplasm] + Tyrosyl-Threonine [extracellular] => H+ [cytoplasm] + Tyrosyl-Threonine [cytoplasm]
   Genes: Slc15a2

6021. Transport of TyrThr, Extracellular (reversible)
   H+ [cytoplasm] + 0.216563 prot_Q8VEK9 [cytoplasm] + Tyrosyl-Threonine [cytoplasm] => H+ [extracellular] + Tyrosyl-Threonine [extracellular]
   Genes: Slc15a2

6022. Transport of TyrTrpPhe, Extracellular
   H+ [extracellular] + 2.15407 prot_Q14BA3 [cytoplasm] + Tyrosyl-Tryptophanyl-Phenylalanine [extracellular] => H+ [cytoplasm] + Tyrosyl-Tryptophanyl-Phenylalanine [cytoplasm]
   Genes: Slc15a1

6023. Transport of TyrTrpPhe, Extracellular (reversible)
   H+ [cytoplasm] + 2.15407 prot_Q14BA3 [cytoplasm] + Tyrosyl-Tryptophanyl-Phenylalanine [cytoplasm] => H+ [extracellular] + Tyrosyl-Tryptophanyl-Phenylalanine [extracellular]
   Genes: Slc15a1

6024. Transport of TyrTrpPhe, Extracellular
   H+ [extracellular] + 0.200168 prot_Q8VEK9 [cytoplasm] + Tyrosyl-Tryptophanyl-Phenylalanine [extracellular] => H+ [cytoplasm] + Tyrosyl-Tryptophanyl-Phenylalanine [cytoplasm]
   Genes: Slc15a2

6025. Transport of TyrTrpPhe, Extracellular (reversible)
   H+ [cytoplasm] + 0.200168 prot_Q8VEK9 [cytoplasm] + Tyrosyl-Tryptophanyl-Phenylalanine [cytoplasm] => H+ [extracellular] + Tyrosyl-Tryptophanyl-Phenylalanine [extracellular]
   Genes: Slc15a2

6026. Transport of Tyrtyr, Extracellular
   H+ [extracellular] + 2.12048 prot_Q14BA3 [cytoplasm] + Tyrosyl-Tyrosine [extracellular] => H+ [cytoplasm] + Tyrosyl-Tyrosine [cytoplasm]
   Genes: Slc15a1

6027. Transport of Tyrtyr, Extracellular (reversible)
   H+ [cytoplasm] + 2.12048 prot_Q14BA3 [cytoplasm] + Tyrosyl-Tyrosine [cytoplasm] => H+ [extracellular] + Tyrosyl-Tyrosine [extracellular]
   Genes: Slc15a1

6028. Transport of Tyrtyr, Extracellular
   H+ [extracellular] + 0.175437 prot_Q8VEK9 [cytoplasm] + Tyrosyl-Tyrosine [extracellular] => H+ [cytoplasm] + Tyrosyl-Tyrosine [cytoplasm]
   Genes: Slc15a2

6029. Transport of Tyrtyr, Extracellular (reversible)
   H+ [cytoplasm] + 0.175437 prot_Q8VEK9 [cytoplasm] + Tyrosyl-Tyrosine [cytoplasm] => H+ [extracellular] + Tyrosyl-Tyrosine [extracellular]
   Genes: Slc15a2

6030. Transport of TyrValMet, Extracellular
   H+ [extracellular] + 3.96773 prot_Q14BA3 [cytoplasm] + Tyrosyl-Valyl-Methionine [extracellular] => H+ [cytoplasm] + Tyrosyl-Valyl-Methionine [cytoplasm]
   Genes: Slc15a1

6031. Transport of TyrValMet, Extracellular (reversible)
   H+ [cytoplasm] + 3.96773 prot_Q14BA3 [cytoplasm] + Tyrosyl-Valyl-Methionine [cytoplasm] => H+ [extracellular] + Tyrosyl-Valyl-Methionine [extracellular]
   Genes: Slc15a1

6032. Transport of TyrValMet, Extracellular
   H+ [extracellular] + 0.309341 prot_Q8VEK9 [cytoplasm] + Tyrosyl-Valyl-Methionine [extracellular] => H+ [cytoplasm] + Tyrosyl-Valyl-Methionine [cytoplasm]
   Genes: Slc15a2

6033. Transport of TyrValMet, Extracellular (reversible)
   H+ [cytoplasm] + 0.309341 prot_Q8VEK9 [cytoplasm] + Tyrosyl-Valyl-Methionine [cytoplasm] => H+ [extracellular] + Tyrosyl-Valyl-Methionine [extracellular]
   Genes: Slc15a2

6034. Transport of UDP-Glucuronate
   Uridine-5'-Diphosphate-Glucuronate [extracellular] => Uridine-5'-Diphosphate-Glucuronate [cytoplasm]

6035. Transport of UDP-Glucuronate (reversible)
   Uridine-5'-Diphosphate-Glucuronate [cytoplasm] => Uridine-5'-Diphosphate-Glucuronate [extracellular]

6036. Uracil transport via facilated diffusion
   15.6662 prot_A0A494BAC3 [cytoplasm] + Uracil [extracellular] => Uracil [cytoplasm]
   Genes: Slc29a2

6037. Uracil transport via facilated diffusion (reversible)
   15.6662 prot_A0A494BAC3 [cytoplasm] + Uracil [cytoplasm] => Uracil [extracellular]
   Genes: Slc29a2

6038. Transport of Urocanate
   Urocanate [cytoplasm] => Urocanate [extracellular]

6039. Transport of Urocanate (reversible)
   Urocanate [extracellular] => Urocanate [cytoplasm]

6040. Urea, water cotransport
   H2O [extracellular] + 0.0116336 prot_O70122 [cytoplasm] + Urea [extracellular] => H2O [cytoplasm] + Urea [cytoplasm]
   Genes: Slc5a1

6041. Urea, water cotransport (reversible)
   H2O [cytoplasm] + 0.0116336 prot_O70122 [cytoplasm] + Urea [cytoplasm] => H2O [extracellular] + Urea [extracellular]
   Genes: Slc5a1

6042. Urea transport via facilitate diffusion
   0.0116336 prot_O70122 [cytoplasm] + Urea [extracellular] => Urea [cytoplasm]
   Genes: Slc5a1

6043. Urea transport via facilitate diffusion (reversible)
   0.0116336 prot_O70122 [cytoplasm] + Urea [cytoplasm] => Urea [extracellular]
   Genes: Slc5a1

6044. Urea transport via facilitate diffusion
   0.107591 prot_Q3T9E7 [cytoplasm] + Urea [extracellular] => Urea [cytoplasm]
   Genes: Slc14a1

6045. Urea transport via facilitate diffusion (reversible)
   0.107591 prot_Q3T9E7 [cytoplasm] + Urea [cytoplasm] => Urea [extracellular]
   Genes: Slc14a1

6046. Urea transport via facilitate diffusion
   0.0503928 prot_Q99PN0 [cytoplasm] + Urea [extracellular] => Urea [cytoplasm]
   Genes: Slc5a5

6047. Urea transport via facilitate diffusion (reversible)
   0.0503928 prot_Q99PN0 [cytoplasm] + Urea [cytoplasm] => Urea [extracellular]
   Genes: Slc5a5

6048. Urea transport via facilitate diffusion
   0.00649478 prot_A0A494BAL3 [cytoplasm] + Urea [extracellular] => Urea [cytoplasm]
   Genes: Slc14a2

6049. Urea transport via facilitate diffusion (reversible)
   0.00649478 prot_A0A494BAL3 [cytoplasm] + Urea [cytoplasm] => Urea [extracellular]
   Genes: Slc14a2

6050. Uridine transport in via proton symport
   H+ [extracellular] + 0.111045 prot_D6RFS6 [cytoplasm] + Uridine [extracellular] => H+ [cytoplasm] + Uridine [cytoplasm]
   Genes: Slc28a3

6051. Uridine transport in via proton symport (reversible)
   H+ [cytoplasm] + 0.111045 prot_D6RFS6 [cytoplasm] + Uridine [cytoplasm] => H+ [extracellular] + Uridine [extracellular]
   Genes: Slc28a3

6052. Uridine transport in via sodium symport
   Sodium [extracellular] + 39.7318 prot_E9PXX9 [cytoplasm] + Uridine [extracellular] => Sodium [cytoplasm] + Uridine [cytoplasm]
   Genes: Slc28a1

6053. Uridine facilated transport in cytosol (reversible)
   1.40227 prot_A0A494BAC3 [cytoplasm] + Uridine [cytoplasm] => Uridine [extracellular]
   Genes: Slc29a2

6054. Uridine transport in via sodium symport
   Sodium [extracellular] + 0.111045 prot_D6RFS6 [cytoplasm] + Uridine [extracellular] => Sodium [cytoplasm] + Uridine [cytoplasm]
   Genes: Slc28a3

6055. Uridine facilated transport in cytosol (reversible)
   4.80904 prot_A8VP81 [cytoplasm] + Uridine [cytoplasm] => Uridine [extracellular]
   Genes: Slc29a1

6056. Uridine transport in via sodium symport
   Sodium [extracellular] + 0.836718 prot_C1PHX7 [cytoplasm] + Uridine [extracellular] => Sodium [cytoplasm] + Uridine [cytoplasm]
   Genes: Slc28a2

6057. Uridine transport in via sodium symport (1:2)
   2 Sodium [extracellular] + 0.111045 prot_D6RFS6 [cytoplasm] + Uridine [extracellular] => 2 Sodium [cytoplasm] + Uridine [cytoplasm]
   Genes: Slc28a3

6058. Uridine facilated transport in cytosol
   1.40227 prot_A0A494BAC3 [cytoplasm] + Uridine [extracellular] => Uridine [cytoplasm]
   Genes: Slc29a2

6059. Uridine facilated transport in cytosol
   4.80904 prot_A8VP81 [cytoplasm] + Uridine [extracellular] => Uridine [cytoplasm]
   Genes: Slc29a1

6060. Transport of ValArgGly, Extracellular
   H+ [extracellular] + 4.14136 prot_Q14BA3 [cytoplasm] + Valyl-Arginyl-Glycine [extracellular] => H+ [cytoplasm] + Valyl-Arginyl-Glycine [cytoplasm]
   Genes: Slc15a1

6061. Transport of ValArgGly, Extracellular (reversible)
   H+ [cytoplasm] + 4.14136 prot_Q14BA3 [cytoplasm] + Valyl-Arginyl-Glycine [cytoplasm] => H+ [extracellular] + Valyl-Arginyl-Glycine [extracellular]
   Genes: Slc15a1

6062. Transport of ValArgGly, Extracellular
   H+ [extracellular] + 0.797764 prot_Q8VEK9 [cytoplasm] + Valyl-Arginyl-Glycine [extracellular] => H+ [cytoplasm] + Valyl-Arginyl-Glycine [cytoplasm]
   Genes: Slc15a2

6063. Transport of ValArgGly, Extracellular (reversible)
   H+ [cytoplasm] + 0.797764 prot_Q8VEK9 [cytoplasm] + Valyl-Arginyl-Glycine [cytoplasm] => H+ [extracellular] + Valyl-Arginyl-Glycine [extracellular]
   Genes: Slc15a2

6064. Transport of ValHisAsn, Extracellular
   H+ [extracellular] + 5.36272 prot_Q14BA3 [cytoplasm] + Valyl-Histidyl-Asparagine [extracellular] => H+ [cytoplasm] + Valyl-Histidyl-Asparagine [cytoplasm]
   Genes: Slc15a1

6065. Transport of ValHisAsn, Extracellular (reversible)
   H+ [cytoplasm] + 5.36272 prot_Q14BA3 [cytoplasm] + Valyl-Histidyl-Asparagine [cytoplasm] => H+ [extracellular] + Valyl-Histidyl-Asparagine [extracellular]
   Genes: Slc15a1

6066. Transport of ValHisAsn, Extracellular
   H+ [extracellular] + 0.649374 prot_Q8VEK9 [cytoplasm] + Valyl-Histidyl-Asparagine [extracellular] => H+ [cytoplasm] + Valyl-Histidyl-Asparagine [cytoplasm]
   Genes: Slc15a2

6067. Transport of ValHisAsn, Extracellular (reversible)
   H+ [cytoplasm] + 0.649374 prot_Q8VEK9 [cytoplasm] + Valyl-Histidyl-Asparagine [cytoplasm] => H+ [extracellular] + Valyl-Histidyl-Asparagine [extracellular]
   Genes: Slc15a2

6068. Transport of ValLeuPhe, Extracellular
   H+ [extracellular] + 5.31569 prot_Q14BA3 [cytoplasm] + Valyl-Leucyl-Phenylalanine [extracellular] => H+ [cytoplasm] + Valyl-Leucyl-Phenylalanine [cytoplasm]
   Genes: Slc15a1

6069. Transport of ValLeuPhe, Extracellular (reversible)
   H+ [cytoplasm] + 5.31569 prot_Q14BA3 [cytoplasm] + Valyl-Leucyl-Phenylalanine [cytoplasm] => H+ [extracellular] + Valyl-Leucyl-Phenylalanine [extracellular]
   Genes: Slc15a1

6070. Transport of ValLeuPhe, Extracellular
   H+ [extracellular] + 0.971986 prot_Q8VEK9 [cytoplasm] + Valyl-Leucyl-Phenylalanine [extracellular] => H+ [cytoplasm] + Valyl-Leucyl-Phenylalanine [cytoplasm]
   Genes: Slc15a2

6071. Transport of ValLeuPhe, Extracellular (reversible)
   H+ [cytoplasm] + 0.971986 prot_Q8VEK9 [cytoplasm] + Valyl-Leucyl-Phenylalanine [cytoplasm] => H+ [extracellular] + Valyl-Leucyl-Phenylalanine [extracellular]
   Genes: Slc15a2

6072. Transport of ValLystyr, Extracellular
   H+ [extracellular] + 5.95999 prot_Q14BA3 [cytoplasm] + Valyl-Lysyl-Tyrosine [extracellular] => H+ [cytoplasm] + Valyl-Lysyl-Tyrosine [cytoplasm]
   Genes: Slc15a1

6073. Transport of ValLystyr, Extracellular (reversible)
   H+ [cytoplasm] + 5.95999 prot_Q14BA3 [cytoplasm] + Valyl-Lysyl-Tyrosine [cytoplasm] => H+ [extracellular] + Valyl-Lysyl-Tyrosine [extracellular]
   Genes: Slc15a1

6074. Transport of ValLystyr, Extracellular
   H+ [extracellular] + 1.05579 prot_Q8VEK9 [cytoplasm] + Valyl-Lysyl-Tyrosine [extracellular] => H+ [cytoplasm] + Valyl-Lysyl-Tyrosine [cytoplasm]
   Genes: Slc15a2

6075. Transport of ValLystyr, Extracellular (reversible)
   H+ [cytoplasm] + 1.05579 prot_Q8VEK9 [cytoplasm] + Valyl-Lysyl-Tyrosine [cytoplasm] => H+ [extracellular] + Valyl-Lysyl-Tyrosine [extracellular]
   Genes: Slc15a2

6076. Transport of ValPheArg, Extracellular
   H+ [extracellular] + 2.89908 prot_Q14BA3 [cytoplasm] + Valyl-Phenylalanyl-Arginine [extracellular] => H+ [cytoplasm] + Valyl-Phenylalanyl-Arginine [cytoplasm]
   Genes: Slc15a1

6077. Transport of ValPheArg, Extracellular (reversible)
   H+ [cytoplasm] + 2.89908 prot_Q14BA3 [cytoplasm] + Valyl-Phenylalanyl-Arginine [cytoplasm] => H+ [extracellular] + Valyl-Phenylalanyl-Arginine [extracellular]
   Genes: Slc15a1

6078. Transport of ValPheArg, Extracellular
   H+ [extracellular] + 0.372165 prot_Q8VEK9 [cytoplasm] + Valyl-Phenylalanyl-Arginine [extracellular] => H+ [cytoplasm] + Valyl-Phenylalanyl-Arginine [cytoplasm]
   Genes: Slc15a2

6079. Transport of ValPheArg, Extracellular (reversible)
   H+ [cytoplasm] + 0.372165 prot_Q8VEK9 [cytoplasm] + Valyl-Phenylalanyl-Arginine [cytoplasm] => H+ [extracellular] + Valyl-Phenylalanyl-Arginine [extracellular]
   Genes: Slc15a2

6080. Transport of ValProTrp, Extracellular
   H+ [extracellular] + 8.57769 prot_Q14BA3 [cytoplasm] + Valyl-Prolyl-Tryptophan [extracellular] => H+ [cytoplasm] + Valyl-Prolyl-Tryptophan [cytoplasm]
   Genes: Slc15a1

6081. Transport of ValProTrp, Extracellular (reversible)
   H+ [cytoplasm] + 8.57769 prot_Q14BA3 [cytoplasm] + Valyl-Prolyl-Tryptophan [cytoplasm] => H+ [extracellular] + Valyl-Prolyl-Tryptophan [extracellular]
   Genes: Slc15a1

6082. Transport of ValProTrp, Extracellular
   H+ [extracellular] + 1.26592 prot_Q8VEK9 [cytoplasm] + Valyl-Prolyl-Tryptophan [extracellular] => H+ [cytoplasm] + Valyl-Prolyl-Tryptophan [cytoplasm]
   Genes: Slc15a2

6083. Transport of ValProTrp, Extracellular (reversible)
   H+ [cytoplasm] + 1.26592 prot_Q8VEK9 [cytoplasm] + Valyl-Prolyl-Tryptophan [cytoplasm] => H+ [extracellular] + Valyl-Prolyl-Tryptophan [extracellular]
   Genes: Slc15a2

6084. Transport of ValSerArg, Extracellular
   H+ [extracellular] + 5.27368 prot_Q14BA3 [cytoplasm] + Valyl-Seryl-Arginine [extracellular] => H+ [cytoplasm] + Valyl-Seryl-Arginine [cytoplasm]
   Genes: Slc15a1

6085. Transport of ValSerArg, Extracellular (reversible)
   H+ [cytoplasm] + 5.27368 prot_Q14BA3 [cytoplasm] + Valyl-Seryl-Arginine [cytoplasm] => H+ [extracellular] + Valyl-Seryl-Arginine [extracellular]
   Genes: Slc15a1

6086. Transport of ValSerArg, Extracellular
   H+ [extracellular] + 0.900403 prot_Q8VEK9 [cytoplasm] + Valyl-Seryl-Arginine [extracellular] => H+ [cytoplasm] + Valyl-Seryl-Arginine [cytoplasm]
   Genes: Slc15a2

6087. Transport of ValSerArg, Extracellular (reversible)
   H+ [cytoplasm] + 0.900403 prot_Q8VEK9 [cytoplasm] + Valyl-Seryl-Arginine [cytoplasm] => H+ [extracellular] + Valyl-Seryl-Arginine [extracellular]
   Genes: Slc15a2

6088. Transport of ValTrpPhe, Extracellular
   H+ [extracellular] + 3.89409 prot_Q14BA3 [cytoplasm] + Valyl-Tryptophanyl-Phenylalanine [extracellular] => H+ [cytoplasm] + Valyl-Tryptophanyl-Phenylalanine [cytoplasm]
   Genes: Slc15a1

6089. Transport of ValTrpPhe, Extracellular (reversible)
   H+ [cytoplasm] + 3.89409 prot_Q14BA3 [cytoplasm] + Valyl-Tryptophanyl-Phenylalanine [cytoplasm] => H+ [extracellular] + Valyl-Tryptophanyl-Phenylalanine [extracellular]
   Genes: Slc15a1

6090. Transport of ValTrpPhe, Extracellular
   H+ [extracellular] + 0.691966 prot_Q8VEK9 [cytoplasm] + Valyl-Tryptophanyl-Phenylalanine [extracellular] => H+ [cytoplasm] + Valyl-Tryptophanyl-Phenylalanine [cytoplasm]
   Genes: Slc15a2

6091. Transport of ValTrpPhe, Extracellular (reversible)
   H+ [cytoplasm] + 0.691966 prot_Q8VEK9 [cytoplasm] + Valyl-Tryptophanyl-Phenylalanine [cytoplasm] => H+ [extracellular] + Valyl-Tryptophanyl-Phenylalanine [extracellular]
   Genes: Slc15a2

6092. Transport of ValTrpVal, Extracellular
   H+ [extracellular] + 5.57906 prot_Q14BA3 [cytoplasm] + Valyl-Tryptophanyl-Valine [extracellular] => H+ [cytoplasm] + Valyl-Tryptophanyl-Valine [cytoplasm]
   Genes: Slc15a1

6093. Transport of ValTrpVal, Extracellular (reversible)
   H+ [cytoplasm] + 5.57906 prot_Q14BA3 [cytoplasm] + Valyl-Tryptophanyl-Valine [cytoplasm] => H+ [extracellular] + Valyl-Tryptophanyl-Valine [extracellular]
   Genes: Slc15a1

6094. Transport of ValTrpVal, Extracellular
   H+ [extracellular] + 0.847174 prot_Q8VEK9 [cytoplasm] + Valyl-Tryptophanyl-Valine [extracellular] => H+ [cytoplasm] + Valyl-Tryptophanyl-Valine [cytoplasm]
   Genes: Slc15a2

6095. Transport of ValTrpVal, Extracellular (reversible)
   H+ [cytoplasm] + 0.847174 prot_Q8VEK9 [cytoplasm] + Valyl-Tryptophanyl-Valine [cytoplasm] => H+ [extracellular] + Valyl-Tryptophanyl-Valine [extracellular]
   Genes: Slc15a2

6096. Transport of ValVal, Extracellular
   H+ [extracellular] + 10.0085 prot_Q14BA3 [cytoplasm] + Valyl-Valine [extracellular] => H+ [cytoplasm] + Valyl-Valine [cytoplasm]
   Genes: Slc15a1

6097. Transport of ValVal, Extracellular (reversible)
   H+ [cytoplasm] + 10.0085 prot_Q14BA3 [cytoplasm] + Valyl-Valine [cytoplasm] => H+ [extracellular] + Valyl-Valine [extracellular]
   Genes: Slc15a1

6098. Transport of ValVal, Extracellular
   H+ [extracellular] + 1.29917 prot_Q8VEK9 [cytoplasm] + Valyl-Valine [extracellular] => H+ [cytoplasm] + Valyl-Valine [cytoplasm]
   Genes: Slc15a2

6099. Transport of ValVal, Extracellular (reversible)
   H+ [cytoplasm] + 1.29917 prot_Q8VEK9 [cytoplasm] + Valyl-Valine [cytoplasm] => H+ [extracellular] + Valyl-Valine [extracellular]
   Genes: Slc15a2

6100. Xenobiotic transport
   Omega Hydroxy Dodecanoate (N-C12:0) [extracellular] => Omega Hydroxy Dodecanoate (N-C12:0) [cytoplasm]

6101. Xenobiotic transport (reversible)
   Omega Hydroxy Dodecanoate (N-C12:0) [cytoplasm] => Omega Hydroxy Dodecanoate (N-C12:0) [extracellular]

6102. Xenobiotic transport
   Omega Hydroxy Hexadecanoate (N-C16:0) [extracellular] => Omega Hydroxy Hexadecanoate (N-C16:0) [cytoplasm]

6103. Xenobiotic transport (reversible)
   Omega Hydroxy Hexadecanoate (N-C16:0) [cytoplasm] => Omega Hydroxy Hexadecanoate (N-C16:0) [extracellular]

6104. Omega hydroxy testosterone transport
   W Hydroxy Testosterone [cytoplasm] => W Hydroxy Testosterone [extracellular]

6105. Omega hydroxy testosterone transport (reversible)
   W Hydroxy Testosterone [extracellular] => W Hydroxy Testosterone [cytoplasm]

6106. Xenobiotic transport
   Omega Hydroxy Tetradecanoate (N-C14:0) [extracellular] => Omega Hydroxy Tetradecanoate (N-C14:0) [cytoplasm]

6107. Xenobiotic transport (reversible)
   Omega Hydroxy Tetradecanoate (N-C14:0) [cytoplasm] => Omega Hydroxy Tetradecanoate (N-C14:0) [extracellular]

6108. Xanthine reversible transport
   Xanthine [extracellular] => Xanthine [cytoplasm]

6109. Xanthine reversible transport (reversible)
   Xanthine [cytoplasm] => Xanthine [extracellular]

6110. Transport of XMP
   Xanthylic Acid [extracellular] => Xanthylic Acid [cytoplasm]

6111. Transport of XMP (reversible)
   Xanthylic Acid [cytoplasm] => Xanthylic Acid [extracellular]

6112. Transport of 5Beta-Cholestane-3Alpha, 7Alpha, 26-Triol, Active Transport
   ATP [cytoplasm] + H2O [cytoplasm] + 1066.04 prot_Q9JL39 [cytoplasm] + 5Beta-Cholestane-3Alpha,7Alpha,26-Triol [cytoplasm] => ADP [cytoplasm] + H+ [cytoplasm] + Orthophosphate [cytoplasm] + 5Beta-Cholestane-3Alpha,7Alpha,26-Triol [extracellular]
   Genes: Abcb11

6113. Transport of 5Beta-Cholestane-3Alpha, 7Alpha, 26-Triol, Sodium Symport (reversible)
   Sodium [extracellular] + 1364.87 prot_A0A8V5KH54 [cytoplasm] + 5Beta-Cholestane-3Alpha,7Alpha,26-Triol [extracellular] => Sodium [cytoplasm] + 5Beta-Cholestane-3Alpha,7Alpha,26-Triol [cytoplasm]
   Genes: Slc10a1

6114. Transport of 5Beta-Cholestane-3Alpha, 7Alpha, 26-Triol, Active Transport
   ATP [cytoplasm] + H2O [cytoplasm] + 12.6207 prot_Q9CVX4 [cytoplasm] + 5Beta-Cholestane-3Alpha,7Alpha,26-Triol [cytoplasm] => ADP [cytoplasm] + H+ [cytoplasm] + Orthophosphate [cytoplasm] + 5Beta-Cholestane-3Alpha,7Alpha,26-Triol [extracellular]
   Genes: Abcc3

6115. Transport of 5Beta-Cholestane-3Alpha, 7Alpha, 26-Triol, Sodium Symport
   Sodium [cytoplasm] + 1364.87 prot_A0A8V5KH54 [cytoplasm] + 5Beta-Cholestane-3Alpha,7Alpha,26-Triol [cytoplasm] => Sodium [extracellular] + 5Beta-Cholestane-3Alpha,7Alpha,26-Triol [extracellular]
   Genes: Slc10a1

6116. Transport of 7Alpha-Hydroxycholest-4-En-3-One, Active Transport
   ATP [cytoplasm] + H2O [cytoplasm] + 1804.06 prot_Q9JL39 [cytoplasm] + 7Alpha-Hydroxycholest-4-En-3-One [cytoplasm] => ADP [cytoplasm] + H+ [cytoplasm] + Orthophosphate [cytoplasm] + 7Alpha-Hydroxycholest-4-En-3-One [extracellular]
   Genes: Abcb11

6117. Transport of 7Alpha-Hydroxycholest-4-En-3-One, Sodium Symport (reversible)
   Sodium [extracellular] + 2202.4 prot_A0A8V5KH54 [cytoplasm] + 7Alpha-Hydroxycholest-4-En-3-One [extracellular] => Sodium [cytoplasm] + 7Alpha-Hydroxycholest-4-En-3-One [cytoplasm]
   Genes: Slc10a1

6118. Transport of 7Alpha-Hydroxycholest-4-En-3-One, Active Transport
   ATP [cytoplasm] + H2O [cytoplasm] + 12.403 prot_Q9CVX4 [cytoplasm] + 7Alpha-Hydroxycholest-4-En-3-One [cytoplasm] => ADP [cytoplasm] + H+ [cytoplasm] + Orthophosphate [cytoplasm] + 7Alpha-Hydroxycholest-4-En-3-One [extracellular]
   Genes: Abcc3

6119. Transport of 7Alpha-Hydroxycholest-4-En-3-One, Sodium Symport
   Sodium [cytoplasm] + 2202.4 prot_A0A8V5KH54 [cytoplasm] + 7Alpha-Hydroxycholest-4-En-3-One [cytoplasm] => Sodium [extracellular] + 7Alpha-Hydroxycholest-4-En-3-One [extracellular]
   Genes: Slc10a1

6120. Transport of 1-Gamma-Linolenoyl-Cholesterol, Cholesterol-Ester (18:2, Delta 9, 12)
   1-Linoleoyl-Cholesterol, Cholesterol-Ester (18:2, Delta 9, 12) [extracellular] => 1-Linoleoyl-Cholesterol, Cholesterol-Ester (18:2, Delta 9, 12) [cytoplasm]

6121. Transport of 1-Gamma-Linolenoyl-Cholesterol, Cholesterol-Ester (18:2, Delta 9, 12) (reversible)
   1-Linoleoyl-Cholesterol, Cholesterol-Ester (18:2, Delta 9, 12) [cytoplasm] => 1-Linoleoyl-Cholesterol, Cholesterol-Ester (18:2, Delta 9, 12) [extracellular]

6122. Transport of 1-Gamma-Linolenoyl-Cholesterol, Cholesterol-Ester (18:3, Delta 6, 9, 12)
   1-Gamma-Linolenoyl-Cholesterol, Cholesterol-Ester (18:3, Delta 6, 9, 12) [extracellular] => 1-Gamma-Linolenoyl-Cholesterol, Cholesterol-Ester (18:3, Delta 6, 9, 12) [cytoplasm]

6123. Transport of 1-Gamma-Linolenoyl-Cholesterol, Cholesterol-Ester (18:3, Delta 6, 9, 12) (reversible)
   1-Gamma-Linolenoyl-Cholesterol, Cholesterol-Ester (18:3, Delta 6, 9, 12) [cytoplasm] => 1-Gamma-Linolenoyl-Cholesterol, Cholesterol-Ester (18:3, Delta 6, 9, 12) [extracellular]

6124. Transport of 1-Timnodnoyl-Cholesterol, Cholesterol-Ester (20:5, Delta 5, 8, 11, 14, 17)
   1-Timnodnoyl-Cholesterol, Cholesterol-Ester (20:5, Delta 5,8,11,14,17) [extracellular] => 1-Timnodnoyl-Cholesterol, Cholesterol-Ester (20:5, Delta 5,8,11,14,17) [cytoplasm]

6125. Transport of 1-Timnodnoyl-Cholesterol, Cholesterol-Ester (20:5, Delta 5, 8, 11, 14, 17) (reversible)
   1-Timnodnoyl-Cholesterol, Cholesterol-Ester (20:5, Delta 5,8,11,14,17) [cytoplasm] => 1-Timnodnoyl-Cholesterol, Cholesterol-Ester (20:5, Delta 5,8,11,14,17) [extracellular]

6126. Transport of Cholesteryl Docosahexanoate, Cholesterol-Ester (22:6, Delta 4, 7, 10, 13, 16, 19)
   Cholesteryl Docosahexanoate, Cholesterol-Ester (22:6, Delta 4,7,10,13,16,19) [extracellular] => Cholesteryl Docosahexanoate, Cholesterol-Ester (22:6, Delta 4,7,10,13,16,19) [cytoplasm]

6127. Transport of Cholesteryl Docosahexanoate, Cholesterol-Ester (22:6, Delta 4, 7, 10, 13, 16, 19) (reversible)
   Cholesteryl Docosahexanoate, Cholesterol-Ester (22:6, Delta 4,7,10,13,16,19) [cytoplasm] => Cholesteryl Docosahexanoate, Cholesterol-Ester (22:6, Delta 4,7,10,13,16,19) [extracellular]

6128. Cholesterol ester transporter
   0.0001 Pooled cholesterol ester [extracellular] => 0.0001 Pooled cholesterol ester [cytoplasm]

6129. Cholesterol ester transporter (reversible)
   0.0001 Pooled cholesterol ester [cytoplasm] => 0.0001 Pooled cholesterol ester [extracellular]

6130. 24 trihydroxy cholesterol transport
   (24S)-7Alpha,24-Dihydroxycholesterol [cytoplasm] => (24S)-7Alpha,24-Dihydroxycholesterol [extracellular]

6131. 24 trihydroxy cholesterol transport (reversible)
   (24S)-7Alpha,24-Dihydroxycholesterol [extracellular] => (24S)-7Alpha,24-Dihydroxycholesterol [cytoplasm]

6132. 25 trihydroxy cholesterol transport
   7Alpha,25-Dihydroxycholesterol [cytoplasm] => 7Alpha,25-Dihydroxycholesterol [extracellular]

6133. 25 trihydroxy cholesterol transport (reversible)
   7Alpha,25-Dihydroxycholesterol [extracellular] => 7Alpha,25-Dihydroxycholesterol [cytoplasm]

6134. 27 trihydroxy cholesterol transport
   7Alpha,27-Dihydroxycholesterol [cytoplasm] => 7Alpha,27-Dihydroxycholesterol [extracellular]

6135. 27 trihydroxy cholesterol transport (reversible)
   7Alpha,27-Dihydroxycholesterol [extracellular] => 7Alpha,27-Dihydroxycholesterol [cytoplasm]

6136. Transport of Xanthosine
   Xanthosine [extracellular] => Xanthosine [cytoplasm]

6137. Transport of Xanthosine (reversible)
   Xanthosine [cytoplasm] => Xanthosine [extracellular]

6138. Xylitol transport via passive diffusion
   Xylitol [extracellular] => Xylitol [cytoplasm]

6139. Xylitol transport via passive diffusion (reversible)
   Xylitol [cytoplasm] => Xylitol [extracellular]

6140. Assumed Passive Diffusion into Extracellular Space
   D-Xylulose [cytoplasm] => D-Xylulose [extracellular]

6141. Assumed Passive Diffusion into Extracellular Space (reversible)
   D-Xylulose [extracellular] => D-Xylulose [cytoplasm]

6142. Assumed Passive Diffusion into Extracellular Space
   L-Xylulose [cytoplasm] => L-Xylulose [extracellular]

6143. Assumed Passive Diffusion into Extracellular Space (reversible)
   L-Xylulose [extracellular] => L-Xylulose [cytoplasm]

6144. D xylose reversible transport
   2.35619 prot_Q61607 [cytoplasm] + Aldehydo-D-Xylose [extracellular] => Aldehydo-D-Xylose [cytoplasm]
   Genes: Slc2a3

6145. D xylose reversible transport (reversible)
   2.35619 prot_Q61607 [cytoplasm] + Aldehydo-D-Xylose [cytoplasm] => Aldehydo-D-Xylose [extracellular]
   Genes: Slc2a3

6146. Transport of Phenylacetate by Diffusion
   Phenylacetate [cytoplasm] => Phenylacetate [extracellular]

6147. Transport of Phenylacetate by Diffusion (reversible)
   Phenylacetate [extracellular] => Phenylacetate [cytoplasm]

6148. Diffusion
   Pyridoxal 5-Phosphate [extracellular] => Pyridoxal 5-Phosphate [cytoplasm]

6149. Diffusion (reversible)
   Pyridoxal 5-Phosphate [cytoplasm] => Pyridoxal 5-Phosphate [extracellular]

6150. Facilitated diffusion
   Uridine-5'-TrIphosphate [cytoplasm] => Uridine-5'-TrIphosphate [extracellular]

6151. Facilitated diffusion (reversible)
   Uridine-5'-TrIphosphate [extracellular] => Uridine-5'-TrIphosphate [cytoplasm]

6152. Free diffusion
   Hydrosulfide [cytoplasm] => Hydrosulfide [extracellular]

6153. Free diffusion (reversible)
   Hydrosulfide [extracellular] => Hydrosulfide [cytoplasm]

6154. Transport reaction
   Xanthurenic Acid [cytoplasm] => Xanthurenic Acid [extracellular]

6155. Transport reaction (reversible)
   Xanthurenic Acid [extracellular] => Xanthurenic Acid [cytoplasm]

6156. Free diffusion
   Formaldehyde [extracellular] => Formaldehyde [cytoplasm]

6157. Free diffusion (reversible)
   Formaldehyde [cytoplasm] => Formaldehyde [extracellular]

6158. ATP-binding Cassette (ABC) TCDB:3.A.1.211.1
   ATP [cytoplasm] + Dodecanoic Acid [cytoplasm] + H2O [cytoplasm] => ADP [cytoplasm] + Dodecanoic Acid [extracellular] + H+ [cytoplasm] + Orthophosphate [cytoplasm]

6159. Proposed Fatty Acid Transporter (FAT) TCDB:4.C.1.1.5
   Dodecanoic Acid [extracellular] + 8.69652 prot_O35488 [cytoplasm] => Dodecanoic Acid [cytoplasm]
   Genes: Slc27a2

6160. Proposed Fatty Acid Transporter (FAT) TCDB:4.C.1.1.5 (reversible)
   Dodecanoic Acid [cytoplasm] + 8.69652 prot_O35488 [cytoplasm] => Dodecanoic Acid [extracellular]
   Genes: Slc27a2

6161. Zinc (Zn2+)-Iron (Fe2+) Permease (Zip), Tcdb:2.A.55.2.3
   H+ [extracellular] + 3.34058 prot_A0A087WNR0 [cytoplasm] + Zinc [extracellular] => H+ [cytoplasm] + Zinc [cytoplasm]
   Genes: Slc11a1

6162. Cation Diffusion Facilitator (Cdf) Tcdb:2.A.4.2.3
   2.65999 prot_Q60738 [cytoplasm] + Zinc [cytoplasm] => Zinc [extracellular]
   Genes: Slc30a1

Boundary reactions, extracellular, leaves the system: 5Alpha-Cholest-7-En-3Beta-Ol.

Subsystem: Transport, extracellular